blankName (saracardoso/Metabolic_Models): Acyl-CoA hydrolysis
Organism: Homo sapiens
62 reactions and 8 genes.

reaction | equation | compartment | EC | gene rule | PMID
MAR00154 | H2O + propanoyl-CoA → CoA + H+ + propanoate | cytosol | 3.1.2.2 | ACOT7 or ACOT2 or ACOT9 or BAAT or ACOT4 or ACOT1 or ACOT6 | 11013297, 11013297
MAR00189 | H2O + lauroyl-CoA → CoA + H+ + lauric acid | cytosol | 3.1.2.2 | ACOT7 or ACOT2 or BAAT or ACOT4 or ACOT1 or ACOT6 | - Closed in the default model.
MAR00193 | H2O + tridecanoyl-CoA → CoA + H+ + tridecylic acid | cytosol | 3.1.2.2 | ACOT7 or ACOT2 or BAAT or ACOT4 or ACOT1 or ACOT6 | - Closed in the default model.
MAR00197 | H2O + myristoyl-CoA → CoA + H+ + myristic acid | cytosol | 3.1.2.2 | ACOT7 or ACOT2 or BAAT or ACOT4 or ACOT1 or ACOT6 | - Closed in the default model.
MAR00201 | (9E)-tetradecenoyl-CoA + H2O → (9E)-tetradecenoic acid + CoA + H+ | cytosol | 3.1.2.2 | ACOT7 or ACOT2 or BAAT or ACOT4 or ACOT1 or ACOT6 | - Closed in the default model.
MAR00206 | (7Z)-tetradecenoyl-CoA + H2O → (7Z)-tetradecenoic acid + CoA + H+ | cytosol | 3.1.2.2 | ACOT7 or ACOT2 or BAAT or ACOT4 or ACOT1 or ACOT6 | - Closed in the default model.
MAR00210 | 5-tetradecenoyl-CoA + H2O → CoA + H+ + physeteric acid | cytosol | 3.1.2.2 | ACOT7 or ACOT2 or BAAT or ACOT4 or ACOT1 or ACOT6 | - Closed in the default model.
MAR00214 | H2O + pentadecanoyl-CoA → CoA + H+ + pentadecylic acid | cytosol | 3.1.2.2 | ACOT7 or ACOT2 or BAAT or ACOT4 or ACOT1 or ACOT6 | - Closed in the default model.
MAR00223 | H2O + palmitoyl-CoA → CoA + H+ + palmitate | cytosol | 3.1.2.2 | ACOT7 or ACOT2 or BAAT or ACOT4 or ACOT1 or ACOT6 | - Closed in the default model.
MAR00230 | H2O + palmitoleoyl-CoA → CoA + H+ + palmitolate | cytosol | 3.1.2.2 | ACOT7 or ACOT2 or BAAT or ACOT4 or ACOT1 or ACOT6 | - Closed in the default model.
MAR00234 | 7-hexadecenoyl-CoA + H2O → 7-palmitoleic acid + CoA + H+ | cytosol | 3.1.2.2 | ACOT7 or ACOT2 or BAAT or ACOT4 or ACOT1 or ACOT6 | - Closed in the default model.
MAR00238 | H2O + heptadecanoyl-CoA → CoA + H+ + margaric acid | cytosol | 3.1.2.2 | ACOT7 or ACOT2 or BAAT or ACOT4 or ACOT1 or ACOT6 | - Closed in the default model.
MAR00242 | (10Z)-heptadecenoyl-CoA + H2O → (10Z)-heptadecenoic acid + CoA + H+ | cytosol | 3.1.2.2 | ACOT7 or ACOT2 or BAAT or ACOT4 or ACOT1 or ACOT6 | - Closed in the default model.
MAR00246 | 9-heptadecenoyl-CoA + H2O → 9-heptadecylenic acid + CoA + H+ | cytosol | 3.1.2.2 | ACOT7 or ACOT2 or BAAT or ACOT4 or ACOT1 or ACOT6 | - Closed in the default model.
MAR00250 | H2O + stearoyl-CoA → CoA + H+ + stearate | cytosol | 3.1.2.2 | ACOT7 or ACOT2 or BAAT or ACOT4 or ACOT1 or ACOT6 | 10092594, 9153233, 16103133, 16940157, 16103133, 16940157, 10578051, 16103133, 16940157, 16103133, 16940157, 16103133, 16940157, 16940157 Closed in the default model.
MAR00256 | (13Z)-octadecenoyl-CoA + H2O → (13Z)-octadecenoic acid + CoA + H+ | cytosol | 3.1.2.2 | ACOT7 or ACOT2 or BAAT or ACOT4 or ACOT1 or ACOT6 | - Closed in the default model.
MAR00260 | cis-vaccenoyl-CoA + H2O → cis-vaccenic acid + CoA + H+ | cytosol | 3.1.2.2 | ACOT7 or ACOT2 or BAAT or ACOT4 or ACOT1 or ACOT6 | - Closed in the default model.
MAR00264 | H2O + oleoyl-CoA → CoA + H+ + oleate | cytosol | 3.1.2.2 | ACOT7 or ACOT2 or BAAT or ACOT4 or ACOT1 or ACOT6 | - Closed in the default model.
MAR00268 | (9E)-octadecenoyl-CoA + H2O → CoA + elaidate + H+ | cytosol | 3.1.2.2 | ACOT7 or ACOT2 or BAAT or ACOT4 or ACOT1 or ACOT6 | - Closed in the default model.
MAR00272 | (7Z)-octadecenoyl-CoA + H2O → (7Z)-octadecenoic acid + CoA + H+ | cytosol | 3.1.2.2 | ACOT7 or ACOT2 or BAAT or ACOT4 or ACOT1 or ACOT6 | - Closed in the default model.
MAR00276 | (6Z,9Z)-octadecadienoyl-CoA + H2O → (6Z,9Z)-octadecadienoic acid + CoA + H+ | cytosol | 3.1.2.2 | ACOT7 or ACOT2 or BAAT or ACOT4 or ACOT1 or ACOT6 | - Closed in the default model.
MAR00280 | H2O + nonadecanoyl-CoA → CoA + H+ + nonadecylic acid | cytosol | 3.1.2.2 | ACOT7 or ACOT2 or BAAT or ACOT4 or ACOT1 or ACOT6 | - Closed in the default model.
MAR00284 | eicosanoyl-CoA + H2O → CoA + eicosanoate + H+ | cytosol | 3.1.2.2 | ACOT7 or ACOT2 or BAAT or ACOT4 or ACOT1 or ACOT6 | 10092594, 9153233, 16103133, 16940157, 16103133, 16940157, 10578051, 16103133, 16940157, 16103133, 16940157, 16103133, 16940157, 16940157 Closed in the default model.
MAR00290 | (13Z)-eicosenoyl-CoA + H2O → (13Z)-eicosenoic acid + CoA + H+ | cytosol | 3.1.2.2 | ACOT7 or ACOT2 or BAAT or ACOT4 or ACOT1 or ACOT6 | - Closed in the default model.
MAR00294 | (11Z)-eicosenoyl-CoA + H2O → cis-gondoic acid + CoA + H+ | cytosol | 3.1.2.2 | ACOT7 or ACOT2 or BAAT or ACOT4 or ACOT1 or ACOT6 | - Closed in the default model.
MAR00298 | 9-eicosenoyl-CoA + H2O → 9-eicosenoic acid + CoA + H+ | cytosol | 3.1.2.2 | ACOT7 or ACOT2 or BAAT or ACOT4 or ACOT1 or ACOT6 | - Closed in the default model.
MAR00302 | (8Z,11Z)-eicosadienoyl-CoA + H2O → 8,11-eicosadienoic acid + CoA + H+ | cytosol | 3.1.2.2 | ACOT7 or ACOT2 or BAAT or ACOT4 or ACOT1 or ACOT6 | - Closed in the default model.
MAR00306 | (5Z,8Z,11Z)-eicosatrienoyl-CoA + H2O → CoA + H+ + mead acid | cytosol | 3.1.2.2 | ACOT7 or ACOT2 or BAAT or ACOT4 or ACOT1 or ACOT6 | - Closed in the default model.
MAR00310 | H2O + heneicosanoyl-CoA → CoA + H+ + henicosanoic acid | cytosol | 3.1.2.2 | ACOT7 or ACOT2 or BAAT or ACOT4 or ACOT1 or ACOT6 | - Closed in the default model.
MAR00314 | docosanoyl-CoA + H2O → behenic acid + CoA + H+ | cytosol | 3.1.2.2 | ACOT7 or ACOT2 or BAAT or ACOT4 or ACOT1 or ACOT6 | 10092594, 9153233, 16103133, 16940157, 16103133, 16940157, 10578051, 16103133, 16940157, 16103133, 16940157, 16103133, 16940157, 16940157 Closed in the default model.
MAR00320 | (13Z)-docosenoyl-CoA + H2O → cis-erucic acid + CoA + H+ | cytosol | 3.1.2.2 | ACOT7 or ACOT2 or BAAT or ACOT4 or ACOT1 or ACOT6 | - Closed in the default model.
MAR00324 | (11Z)-docosenoyl-CoA + H2O → cis-cetoleic acid + CoA + H+ | cytosol | 3.1.2.2 | ACOT7 or ACOT2 or BAAT or ACOT4 or ACOT1 or ACOT6 | - Closed in the default model.
MAR00328 | H2O + tricosanoyl-CoA → CoA + H+ + tricosanoic acid | cytosol | 3.1.2.2 | ACOT7 or ACOT2 or BAAT or ACOT4 or ACOT1 or ACOT6 | - Closed in the default model.
MAR00332 | H2O + tetracosanoyl-CoA → CoA + H+ + lignocerate | cytosol | 3.1.2.2 | ACOT7 or ACOT2 or BAAT or ACOT4 or ACOT1 or ACOT6 | 10092594, 9153233, 16103133, 16940157, 16103133, 16940157, 10578051, 16103133, 16940157, 16103133, 16940157, 16103133, 16940157, 16940157 Closed in the default model.
MAR00338 | (15Z)-tetracosenoyl-CoA + H2O → CoA + H+ + nervonic acid | cytosol | 3.1.2.2 | ACOT7 or ACOT2 or BAAT or ACOT4 or ACOT1 or ACOT6 | - Closed in the default model.
MAR00342 | H2O + hexacosanoyl-CoA → cerotic acid + CoA + H+ | cytosol | 3.1.2.2 | ACOT7 or ACOT2 or BAAT or ACOT4 or ACOT1 or ACOT6 | - Closed in the default model.
MAR00346 | H2O + hexacosenoyl-CoA → CoA + H+ + ximenic acid | cytosol | 3.1.2.2 | ACOT7 or ACOT2 or BAAT or ACOT4 or ACOT1 or ACOT6 | - Closed in the default model.
MAR00350 | H2O + linolenoyl-CoA → CoA + H+ + linolenate | cytosol | 3.1.2.2 | ACOT7 or ACOT2 or BAAT or ACOT4 or ACOT1 or ACOT6 | - Closed in the default model.
MAR00354 | (6Z,9Z,12Z,15Z)-octadecatetraenoyl-CoA + H2O → CoA + H+ + stearidonic acid | cytosol | 3.1.2.2 | ACOT7 or ACOT2 or BAAT or ACOT4 or ACOT1 or ACOT6 | - Closed in the default model.
MAR00358 | (8Z,11Z,14Z,17Z)-eicosatetraenoyl-CoA + H2O → CoA + H+ + omega-3-arachidonic acid | cytosol | 3.1.2.2 | ACOT7 or ACOT2 or BAAT or ACOT4 or ACOT1 or ACOT6 | - Closed in the default model.
MAR00362 | (5Z,8Z,11Z,14Z,17Z)-eicosapentaenoyl-CoA + H2O → CoA + EPA + H+ | cytosol | 3.1.2.2 | ACOT7 or ACOT2 or BAAT or ACOT4 or ACOT1 or ACOT6 | - Closed in the default model.
MAR00366 | (7Z,10Z,13Z,16Z,19Z)-docosapentaenoyl-CoA + H2O → CoA + DPA + H+ | cytosol | 3.1.2.2 | ACOT7 or ACOT2 or BAAT or ACOT4 or ACOT1 or ACOT6 | - Closed in the default model.
MAR00370 | (9Z,12Z,15Z,18Z,21Z)-tetracosapentaenoyl-CoA + H2O → (9Z,12Z,15Z,18Z,21Z)-TPA + CoA + H+ | cytosol | 3.1.2.2 | ACOT7 or ACOT2 or BAAT or ACOT4 or ACOT1 or ACOT6 | - Closed in the default model.
MAR00374 | (6Z,9Z,12Z,15Z,18Z,21Z)-tetracosahexaenoyl-CoA + H2O → (6Z,9Z,12Z,15Z,18Z,21Z)-THA + CoA + H+ | cytosol | 3.1.2.2 | ACOT7 or ACOT2 or BAAT or ACOT4 or ACOT1 or ACOT6 | - Closed in the default model.
MAR00378 | (4Z,7Z,10Z,13Z,16Z,19Z)-docosahexaenoyl-CoA + H2O → CoA + DHA + H+ | cytosol | 3.1.2.2 | ACOT7 or ACOT2 or BAAT or ACOT4 or ACOT1 or ACOT6 | - Closed in the default model.
MAR00382 | (11Z,14Z,17Z)-eicosatrienoyl-CoA + H2O → (11Z,14Z,17Z)-eicosatrienoic acid + CoA + H+ | cytosol | 3.1.2.2 | ACOT7 or ACOT2 or BAAT or ACOT4 or ACOT1 or ACOT6 | - Closed in the default model.
MAR00386 | 13,16,19-docosatrienoyl-CoA + H2O → 13,16,19-docosatrienoic acid + CoA + H+ | cytosol | 3.1.2.2 | ACOT7 or ACOT2 or BAAT or ACOT4 or ACOT1 or ACOT6 | - Closed in the default model.
MAR00390 | 10,13,16,19-docosatetraenoyl-CoA + H2O → 10,13,16,19-docosatetraenoic acid + CoA + H+ | cytosol | 3.1.2.2 | ACOT7 or ACOT2 or BAAT or ACOT4 or ACOT1 or ACOT6 | - Closed in the default model.
MAR00394 | 12,15,18,21-tetracosatetraenoyl-CoA + H2O → 12,15,18,21-tetracosatetraenoic acid + CoA + H+ | cytosol | 3.1.2.2 | ACOT7 or ACOT2 or BAAT or ACOT4 or ACOT1 or ACOT6 | - Closed in the default model.
MAR00398 | H2O + linoleoyl-CoA → CoA + H+ + linoleate | cytosol | 3.1.2.2 | ACOT7 or ACOT2 or BAAT or ACOT4 or ACOT1 or ACOT6 | - Closed in the default model.
MAR00402 | gamma-linolenoyl-CoA + H2O → CoA + gamma-linolenate + H+ | cytosol | 3.1.2.2 | ACOT7 or ACOT2 or BAAT or ACOT4 or ACOT1 or ACOT6 | - Closed in the default model.
MAR00406 | dihomo-gamma-linolenoyl-CoA + H2O → CoA + dihomo-gamma-linolenate + H+ | cytosol | 3.1.2.2 | ACOT7 or ACOT2 or BAAT or ACOT4 or ACOT1 or ACOT6 | - Closed in the default model.
MAR00410 | arachidonyl-CoA + H2O → arachidonate + CoA + H+ | cytosol | 3.1.2.2 | ACOT7 or ACOT2 or BAAT or ACOT4 or ACOT1 or ACOT6 | - Closed in the default model.
MAR00414 | (7Z,10Z,13Z,16Z)-docosatetraenoyl-CoA + H2O → adrenic acid + CoA + H+ | cytosol | 3.1.2.2 | ACOT7 or ACOT2 or BAAT or ACOT4 or ACOT1 or ACOT6 | - Closed in the default model.
MAR00418 | (9Z,12Z,15Z,18Z)-tetracosatetraenoyl-CoA + H2O → (9Z,12Z,15Z,18Z)-TTA + CoA + H+ | cytosol | 3.1.2.2 | ACOT7 or ACOT2 or BAAT or ACOT4 or ACOT1 or ACOT6 | - Closed in the default model.
MAR00422 | (6Z,9Z,12Z,15Z,18Z)-tetracosapentaenoyl-CoA + H2O → (6Z,9Z,12Z,15Z,18Z)-TPA + CoA + H+ | cytosol | 3.1.2.2 | ACOT7 or ACOT2 or BAAT or ACOT4 or ACOT1 or ACOT6 | - Closed in the default model.
MAR00426 | (4Z,7Z,10Z,13Z,16Z)-docosapentaenoyl-CoA + H2O → (4Z,7Z,10Z,13Z,16Z)-DPA + CoA + H+ | cytosol | 3.1.2.2 | ACOT7 or ACOT2 or BAAT or ACOT4 or ACOT1 or ACOT6 | - Closed in the default model.
MAR00430 | (11Z,14Z)-eicosadienoyl-CoA + H2O → (11Z,14Z)-eicosadienoic acid + CoA + H+ | cytosol | 3.1.2.2 | ACOT7 or ACOT2 or BAAT or ACOT4 or ACOT1 or ACOT6 | - Closed in the default model.
MAR00434 | (13Z,16Z)-docosadienoyl-CoA + H2O → (13Z,16Z)-docosadienoic acid + CoA + H+ | cytosol | 3.1.2.2 | ACOT7 or ACOT2 or BAAT or ACOT4 or ACOT1 or ACOT6 | - Closed in the default model.
MAR00438 | 10,13,16-docosatrienoyl-CoA + H2O → 10,13,16-docosatriynoic acid + CoA + H+ | cytosol | 3.1.2.2 | ACOT7 or ACOT2 or BAAT or ACOT4 or ACOT1 or ACOT6 | - Closed in the default model.
MAR03475 | acetyl-CoA + H2O → acetate + CoA + H+ | peroxisome | 3.1.2.27 | ACOT8 | 10092594, 16756494
MAR03477 | formyl-CoA + H2O → CoA + formate + H+ | cytosol | - | - | 9166898